Sulfur metabolism - Pedobacter sp. PACM 27299
KEGG pathway pep00920
Organism: Pedobacter sp. PACM 27299 (Prokaryotes > Bacteria > Bacteroidota > Pedobacter)
Projected from a reference pathway through KEGG orthologs, so not all of it need apply to this organism.
Class: Metabolism > Energy metabolism

Assimilatory sulfate reduction, sulfate => H2S (module M00176, complete in this genome):
1. Sulfate <=> Adenylyl sulfate. ATP + Sulfate <=> Diphosphate + Adenylyl sulfate (R00529, EC 2.7.7.4). Catalysed by sulfate adenylyltransferase subunit 1: AQ505_05780; sulfate adenylyltransferase subunit 2: AQ505_05775.
2. Adenylyl sulfate => 3'-Phosphoadenylyl sulfate. ATP + Adenylyl sulfate <=> ADP + 3'-Phosphoadenylyl sulfate (R00509, EC 2.7.1.25). Catalysed by adenylylsulfate kinase: AQ505_01895.
3. 3'-Phosphoadenylyl sulfate => Sulfite. Thioredoxin + 3'-Phosphoadenylyl sulfate <=> Thioredoxin disulfide + Sulfite + Adenosine 3',5'-bisphosphate (R02021, EC 1.8.4.8). Catalysed by phosphoadenosine phosphosulfate reductase: AQ505_05770.
4. Sulfite <=> Hydrogen sulfide. Hydrogen sulfide + 6 Oxidized ferredoxin + 3 H2O <=> Sulfite + 6 Reduced ferredoxin + 6 H+ (R00859, EC 1.8.7.1). Catalysed by sulfite reductase (ferredoxin): AQ505_05755.

Cysteine biosynthesis, serine => cysteine (module M00021, complete in this genome):
1. L-Serine => O-Acetyl-L-serine. L-Serine + Acetyl-CoA <=> O-Acetyl-L-serine + CoA (R00586, EC 2.3.1.30). Catalysed by serine O-acetyltransferase: AQ505_02090, AQ505_18840.
2. O-Acetyl-L-serine + Hydrogen sulfide => L-Cysteine. O-Acetyl-L-serine + Hydrogen sulfide <=> L-Cysteine + Acetate (R00897, EC 2.5.1.47). Catalysed by cysteine synthase: AQ505_14600.

Further reactions:
- 3'-Phosphoadenylyl sulfate => Adenylyl sulfate. 3'-Phosphoadenylyl sulfate + H2O <=> Adenylyl sulfate + Orthophosphate (R00508, EC 3.1.3.7). Catalysed by bifunctional oligoribonuclease and PAP phosphatase NrnA: AQ505_23880.
- O-Succinyl-L-homoserine + Hydrogen sulfide => Succinate + L-Homocysteine. O-Succinyl-L-homoserine + Hydrogen sulfide <=> L-Homocysteine + Succinate (R01288, EC 2.5.1.48, 2.5.1.-). Catalysed by cystathionine gamma-synthase: AQ505_09255; O-succinylhomoserine sulfhydrylase: AQ505_20880.
- Thiosulfate => Sulfite. Thiosulfate + Cyanide ion <=> Sulfite + Thiocyanate (R01931, EC 2.8.1.1). Catalysed by thiosulfate/3-mercaptopyruvate sulfurtransferase: AQ505_19910.
- L-Homoserine => O-Succinyl-L-homoserine. Succinyl-CoA + L-Homoserine <=> CoA + O-Succinyl-L-homoserine (R01777, EC 2.3.1.46). Catalysed by homoserine O-acetyltransferase/O-succinyltransferase: AQ505_09245.

Modules complete in this genome:
- Cysteine biosynthesis, serine => cysteine (M00021)
- Assimilatory sulfate reduction, sulfate => H2S (M00176)
